One subsystem of bin_19 (msysbio/microbetag), a genome-scale metabolic model of an organism or community that the file does not name: 50 reactions and 23 genes.
The model file names no subsystems; reactions are grouped by the subsystem or pathway that their identifiers have in BiGG, VMH, KEGG or MetaCyc, so a group may be only a fragment of its pathway.

1. ATP:CMP phosphotransferase, EC 2.7.4.14, 2.7.4.25
   ATP + CMP + H+ <=> ADP + CDP  (cytosol)
   Genes: bin_19.peg.27

2. ATP:CDP phosphotransferase, EC 2.7.4.6
   ATP + CDP <=> ADP + CTP  (cytosol)
   Genes: bin_19.peg.2959

3. CTP aminohydrolase, EC 3.5.4.13
   H2O + CTP + H+ => NH3 + UTP  (cytosol)
   Genes: bin_19.peg.1694

4. Uridine triphosphate pyrophosphohydrolase, EC 3.6.1.19, 3.6.1.8
   H2O + UTP => PPi + 2 H+ + UMP  (cytosol)
   Genes: bin_19.peg.3470

5. dATP:uridine 5'-phosphotransferase, EC 2.7.1.48
   dATP + Uridine <=> dADP + H+ + UMP  (cytosol)
   Genes: bin_19.peg.2096

6. Uridine 5'-monophosphate phosphohydrolase, EC 3.1.3.5
   H2O + UMP => Phosphate + Uridine  (cytosol)
   Genes: bin_19.peg.2213 or bin_19.peg.749

7. dTTP:uridine 5'-phosphotransferase, EC 2.7.1.48
   Uridine + TTP => H+ + UMP + dTDP  (cytosol)
   Genes: bin_19.peg.2096

8. dGTP:uridine 5'-phosphotransferase, EC 2.7.1.48
   dGTP + Uridine <=> H+ + UMP + dGDP  (cytosol)
   Genes: bin_19.peg.2096

9. ATP:UMP phosphotransferase, EC 2.7.4.14, 2.7.4.22, 2.7.4.4
   ATP + H+ + UMP <=> ADP + UDP  (cytosol)
   Genes: bin_19.peg.3124

10. dCTP:uridine 5'-phosphotransferase, EC 2.7.1.48
   Uridine + dCTP <=> H+ + UMP + dCDP  (cytosol)
   Genes: bin_19.peg.2096

11. dUTP:uridine 5'-phosphotransferase, EC 2.7.1.48
   Uridine + dUTP <=> H+ + UMP + dUDP  (cytosol)
   Genes: bin_19.peg.2096

12. ITP:uridine 5'-phosphotransferase, EC 2.7.1.48
   ITP + Uridine <=> H+ + IDP + UMP  (cytosol)
   Genes: bin_19.peg.2096

13. ITP:cytidine 5'-phosphotransferase, EC 2.7.1.48
   ITP + Cytidine <=> IDP + CMP + H+  (cytosol)
   Genes: bin_19.peg.2096

14. dUTP:cytidine 5'-phosphotransferase, EC 2.7.1.48
   dUTP + Cytidine <=> dUDP + CMP + H+  (cytosol)
   Genes: bin_19.peg.2096

15. ATP:dUDP phosphotransferase, EC 2.7.4.6
   ATP + dUDP <=> ADP + dUTP  (cytosol)
   Genes: bin_19.peg.2959

16. ATP:dUMP phosphotransferase, EC 2.7.4.4, 2.7.4.9
   dUMP + ATP + H+ <=> ADP + dUDP  (cytosol)
   Genes: bin_19.peg.1531 or bin_19.peg.1532 or bin_19.peg.2795

17. ATP:dCDP phosphotransferase, EC 2.7.4.6
   dCDP + ATP <=> dCTP + ADP  (cytosol)
   Genes: bin_19.peg.2959

18. dCTP:cytidine 5'-phosphotransferase, EC 2.7.1.48
   Cytidine + dCTP <=> CMP + H+ + dCDP  (cytosol)
   Genes: bin_19.peg.2096

19. ATP:dCMP phosphotransferase, EC 2.7.4.14, 2.7.4.25
   dCMP + ATP + H+ <=> ADP + dCDP  (cytosol)
   Genes: bin_19.peg.27

20. dCTP aminohydrolase, EC 3.5.4.13
   H2O + H+ + dCTP => NH3 + dUTP  (cytosol)
   Genes: bin_19.peg.1694

21. dGTP:cytidine 5'-phosphotransferase, EC 2.7.1.48
   dGTP + Cytidine <=> CMP + H+ + dGDP  (cytosol)
   Genes: bin_19.peg.2096

22. ATP:dTDP phosphotransferase, EC 2.7.4.6
   ATP + dTDP <=> ADP + TTP  (cytosol)
   Genes: bin_19.peg.2959

23. dTTP:cytidine 5'-phosphotransferase, EC 2.7.1.48
   TTP + Cytidine => CMP + H+ + dTDP  (cytosol)
   Genes: bin_19.peg.2096

24. ATP:dTMP phosphotransferase, EC 2.7.4.12, 2.7.4.13, 2.7.4.9
   ATP + H+ + dTMP <=> ADP + dTDP  (cytosol)
   Genes: bin_19.peg.1531 or bin_19.peg.1532 or bin_19.peg.2795

25. UTP:uridine 5'-phosphotransferase, EC 2.7.1.48
   UTP + Uridine => UDP + H+ + UMP  (cytosol)
   Genes: bin_19.peg.2096

26. GTP:uridine 5'-phosphotransferase, EC 2.7.1.48
   GTP + Uridine => GDP + H+ + UMP  (cytosol)
   Genes: bin_19.peg.2096

27. ATP:uridine 5'-phosphotransferase, EC 2.7.1.48
   ATP + Uridine => ADP + H+ + UMP  (cytosol)
   Genes: bin_19.peg.2096

28. dATP:cytidine 5'-phosphotransferase, EC 2.7.1.48
   dATP + Cytidine <=> CMP + H+ + dADP  (cytosol)
   Genes: bin_19.peg.2096

29. UTP:L-glutamine amido-ligase (ADP-forming), EC 6.3.4.2
   H2O + ATP + L-Glutamine + UTP => ADP + Phosphate + L-Glutamate + CTP + 2 H+  (cytosol)
   Genes: bin_19.peg.3417

30. CTP diphosphohydrolase (diphosphate-forming), EC 3.6.1.-, 3.6.1.65, 3.6.1.8
   H2O + CTP => PPi + CMP + 2 H+  (cytosol)
   Genes: bin_19.peg.3470

31. 2'-Deoxyuridine 5'-triphosphate:oxydized-thioredoxin 2'-oxidoreductase, EC 1.17.4.2
   CTP + trdrd => H2O + dCTP + trdox  (cytosol)

32. NADPH:oxidized-thioredoxin oxidoreductase, EC 1.6.4.5, 1.8.1.9
   NADPH + H+ + trdox <=> NADP + trdrd  (cytosol)
   Genes: bin_19.peg.131 or bin_19.peg.162 or bin_19.peg.564

33. 2'-Deoxyuridine 5'-diphosphate:oxidized-thioredoxin 2'-oxidoreductase, EC 1.17.4.1
   UDP + trdrd => H2O + dUDP + trdox  (cytosol)

34. UTP:ammonia ligase(ADP-forming), EC 6.3.4.2
   ATP + NH3 + UTP => ADP + Phosphate + CTP + 2 H+  (cytosol)
   Genes: bin_19.peg.3417

35. UTP:cytidine 5'-phosphotransferase, EC 2.7.1.48
   UTP + Cytidine => UDP + CMP + H+  (cytosol)
   Genes: bin_19.peg.2096

36. ATP:UDP phosphotransferase, EC 2.7.4.6
   ATP + UDP <=> ADP + UTP  (cytosol)
   Genes: bin_19.peg.2959

37. ATP:2'-deoxy-5-hydroxymethylcytidine-5'-diphosphate phosphotransferase, EC 2.7.4.6
   2'-Deoxy-5-hydroxymethylcytidine-5'-diphosphate + ATP => 2'-Deoxy-5-hydroxymethylcytidine-5'-triphosphate + ADP  (cytosol)
   Genes: bin_19.peg.2959

38. 2'-Deoxycytidine 5'-monophosphate phosphohydrolase, EC 3.1.3.-, 3.1.3.5
   H2O + dCMP => Deoxycytidine + Phosphate  (cytosol)
   Genes: bin_19.peg.2213 or bin_19.peg.749

39. (S)-Dihydroorotate amidohydrolase, EC 3.5.2.3
   H2O + S-Dihydroorotate <=> N-Carbamoyl-L-aspartate + H+  (cytosol)
   Genes: bin_19.peg.3269 or bin_19.peg.120

40. Cytidine-5'-monophosphate phosphohydrolase, EC 3.1.3.5, 3.1.3.91
   H2O + CMP => Phosphate + Cytidine  (cytosol)
   Genes: bin_19.peg.2213 or bin_19.peg.749

41. GTP:cytidine 5'-phosphotransferase, EC 2.7.1.-, 2.7.1.48
   GTP + Cytidine => GDP + CMP + H+  (cytosol)
   Genes: bin_19.peg.2096

42. ATP:cytidine 5'-phosphotransferase, EC 2.7.1.-, 2.7.1.213, 2.7.1.48
   ATP + Cytidine => ADP + CMP + H+  (cytosol)
   Genes: bin_19.peg.2096

43. UMP:diphosphate phospho-alpha-D-ribosyltransferase, EC 2.4.2.9
   Uracil + PRPP => PPi + H+ + UMP  (cytosol)
   Genes: bin_19.peg.118

44. hydrogen-carbonate:L-glutamine amido-ligase (ADP-forming, carbamate-phosphorylating), EC 6.3.5.5
   H2O + 2 ATP + L-Glutamine + H2CO3 => 2 ADP + Phosphate + L-Glutamate + 2 H+ + Carbamoylphosphate  (cytosol)
   Genes: (bin_19.peg.3062 or bin_19.peg.3063) and bin_19.peg.3061

45. Carbamoyl-phosphate:L-aspartate carbamoyltransferase, EC 2.1.3.2
   L-Aspartate + Carbamoylphosphate => Phosphate + H+ + N-Carbamoyl-L-aspartate  (cytosol)
   Genes: bin_19.peg.119

46. 2'-Deoxyuridine 5'-monophosphate phosphohydrolase, EC 3.1.3.5
   H2O + dUMP => Deoxyuridine + Phosphate  (cytosol)
   Genes: bin_19.peg.2213 or bin_19.peg.749 or bin_19.peg.749

47. Orotidine-5'-phosphate:diphosphate phospho-alpha-D-ribosyl-transferase, EC 2.4.2.10
   PRPP + Orotate => PPi + H+ + Orotidylic acid  (cytosol)

48. orotidine-5'-phosphate carboxy-lyase (UMP-forming), EC 4.1.1.23
   Orotidylic acid + H+ => UMP + CO2  (cytosol)
   Genes: bin_19.peg.1193

49. 5,10-Methylenetetrahydrofolate:dUMP C-methyltransferase, EC 2.1.1.45
   5-10-Methylenetetrahydrofolate + dUMP => dTMP + Dihydrofolate  (cytosol)

50. Thymidylate 5'-phosphohydrolase, EC 3.1.3.35, 3.1.3.5
   dTMP + H2O => Thymidine + Phosphate  (cytosol)
   Genes: bin_19.peg.2213 or bin_19.peg.749

Subsystem: Pyrimidine metabolism